Pathway: Alanine, aspartate and glutamate metabolism - Klebsiella sp. PCX
KEGG pathway klx00250
Organism: Klebsiella sp. PCX (Prokaryotes > Bacteria > Enterobacteria > Klebsiella)
Genes are placed on KEGG's reference pathway by orthology. The organism may not use every step.
Only part of this genome's gene assignments is listed here.
Class: Metabolism > Amino acid metabolism

## Reactions
* 4-Aminobutanoate <=> Succinate semialdehyde. 4-Aminobutanoate + 2-Oxoglutarate <=> Succinate semialdehyde + L-Glutamate (R01648, EC 2.6.1.19). Catalysed by 4-aminobutyrate aminotransferase / (S)-3-amino-2-methylpropionate transaminase / 5-aminovalerate transaminase: gabT (GQR96_04765).
* Succinate semialdehyde => Succinate. Succinate semialdehyde + NAD+ + H2O <=> Succinate + NADH + H+ (R00713, EC 1.2.1.16, 1.2.1.24). Catalysed by succinate-semialdehyde dehydrogenase: sad (GQR96_11715).
* Succinate semialdehyde => Succinate. Succinate semialdehyde + NADP+ + H2O <=> Succinate + NADPH + H+ (R00714, EC 1.2.1.16). Catalysed by succinate-semialdehyde dehydrogenase: sad.
* L-Glutamate <=> Ammonia + 2-Oxoglutarate. L-Glutamate + NADP+ + H2O <=> 2-Oxoglutarate + Ammonia + NADPH + H+ (R00248, EC 1.4.1.13, 1.4.1.4). Catalysed by glutamate dehydrogenase (NADP+): gdhA (GQR96_09840); glutamate synthase (NADPH) large chain: gltB (GQR96_22165); glutamate synthase (NADPH) small chain: gltD (GQR96_22170).
* L-Glutamine + 2-Oxoglutarate => L-Glutamate. 2 L-Glutamate + NADP+ <=> L-Glutamine + 2-Oxoglutarate + NADPH + H+ (R00114, EC 1.4.1.13). Catalysed by glutamate synthase (NADPH) large chain: gltB; glutamate synthase (NADPH) small chain: gltD.
* L-Glutamate => L-Glutamine. ATP + L-Glutamate + Ammonia <=> ADP + Orthophosphate + L-Glutamine (R00253, EC 6.3.1.2). Catalysed by glutamine synthetase: glnA (GQR96_00160).
* L-Glutamine => Ammonia + L-Glutamate. L-Glutamine + H2O <=> L-Glutamate + Ammonia (R00256, EC 3.5.1.2, 6.3.5.5). Catalysed by glutaminase: glsB (GQR96_11720); carbamoyl-phosphate synthase large subunit: carB (GQR96_03670); carbamoyl-phosphate synthase small subunit: carA (GQR96_03665).
* L-Glutamine => Carbamoyl phosphate. 2 ATP + L-Glutamine + HCO3- + H2O <=> 2 ADP + Orthophosphate + L-Glutamate + Carbamoyl phosphate (R00575, EC 6.3.5.5). Catalysed by carbamoyl-phosphate synthase large subunit: carB; carbamoyl-phosphate synthase small subunit: carA.
* L-Glutamine => D-Glucosamine 6-phosphate. L-Glutamine + D-Fructose 6-phosphate <=> L-Glutamate + D-Glucosamine 6-phosphate (R00768, EC 2.6.1.16). Catalysed by glutamine---fructose-6-phosphate transaminase (isomerizing): glmS (GQR96_24715).
* L-Glutamine => 5-Phosphoribosylamine. 5-Phosphoribosylamine + Diphosphate + L-Glutamate <=> L-Glutamine + 5-Phospho-alpha-D-ribose 1-diphosphate + H2O (R01072, EC 2.4.2.14). Catalysed by amidophosphoribosyltransferase: purF (GQR96_17500).
* (S)-1-Pyrroline-5-carboxylate <=> L-Glutamate. (S)-1-Pyrroline-5-carboxylate + NAD+ + 2 H2O <=> L-Glutamate + NADH + H+ (R00707, EC 1.2.1.88). Catalysed by RHH-type transcriptional regulator, proline utilization regulon repressor / proline dehydrogenase / delta 1-pyrroline-5-carboxylate dehydrogenase: putA (GQR96_08900).
* (S)-1-Pyrroline-5-carboxylate <=> L-Glutamate. (S)-1-Pyrroline-5-carboxylate + NADP+ + 2 H2O <=> L-Glutamate + NADPH + H+ (R00708, EC 1.2.1.88). Catalysed by RHH-type transcriptional regulator, proline utilization regulon repressor / proline dehydrogenase / delta 1-pyrroline-5-carboxylate dehydrogenase: putA.
* L-Alanine <=> Pyruvate. L-Alanine + 2-Oxoglutarate <=> Pyruvate + L-Glutamate (R00258, EC 2.6.1.2). Catalysed by alanine-synthesizing transaminase: alaA (GQR96_17385).
* L-Aspartate => Oxaloacetate. L-Aspartate + H2O + Oxygen <=> Oxaloacetate + Ammonia + Hydrogen peroxide (R00357, EC 1.4.3.16). Catalysed by L-aspartate oxidase: nadB (GQR96_18410).
* L-Aspartate => L-Asparagine. ATP + L-Aspartate + Ammonia <=> AMP + Diphosphate + L-Asparagine (R00483, EC 6.3.1.1). Catalysed by aspartate--ammonia ligase: asnA (GQR96_00015).
* L-Asparagine => L-Aspartate. L-Asparagine + H2O <=> L-Aspartate + Ammonia (R00485, EC 3.5.1.1). Catalysed by L-asparaginase: fraE (GQR96_09560), ansA (GQR96_09805); L-asparaginase / beta-aspartyl-peptidase: iaaA (GQR96_07990).
* L-Aspartate => Fumarate. L-Aspartate <=> Fumarate + Ammonia (R00490, EC 4.3.1.1). Catalysed by aspartate ammonia-lyase: aspA (GQR96_01840).
* L-Aspartate <=> L-Asparagine. ATP + L-Aspartate + L-Glutamine + H2O <=> AMP + Diphosphate + L-Asparagine + L-Glutamate (R00578, EC 6.3.5.4). Catalysed by asparagine synthase (glutamine-hydrolysing): asnB (GQR96_07140).
* N6-(1,2-Dicarboxyethyl)-AMP => Fumarate. N6-(1,2-Dicarboxyethyl)-AMP <=> Fumarate + AMP (R01083, EC 4.3.2.2). Catalysed by adenylosuccinate lyase: purB (GQR96_09410).
* L-Aspartate => N-Carbamoyl-L-aspartate. Carbamoyl phosphate + L-Aspartate <=> Orthophosphate + N-Carbamoyl-L-aspartate (R01397, EC 2.1.3.2). Catalysed by aspartate carbamoyltransferase catalytic subunit: pyrB (GQR96_02450); aspartate carbamoyltransferase regulatory subunit: pyrI (GQR96_02445).
* L-Aspartate => N-(L-Arginino)succinate. ATP + L-Citrulline + L-Aspartate <=> AMP + Diphosphate + N-(L-Arginino)succinate (R01954, EC 6.3.4.5). Catalysed by argininosuccinate synthase: argG (GQR96_21945).
* N-(L-Arginino)succinate => Fumarate. N-(L-Arginino)succinate <=> Fumarate + L-Arginine (R01086, EC 4.3.2.1). Catalysed by argininosuccinate lyase: argH (GQR96_00515).
